One subsystem of Lactobacillus ruminis SPM0211 (Tjmoutinho/Lactobacillus), a genome-scale metabolic model of Ligilactobacillus ruminis SPM0211: 14 reactions and 16 genes.
The model file names no subsystems; reactions are grouped by the subsystem or pathway that their identifiers have in BiGG, VMH, KEGG or MetaCyc, so a group may be only a fragment of its pathway.

1. Succinate-semialdehyde:NADP+ oxidoreductase, EC 1.2.1.16, 1.2.1.79
   H2O + NADP + 4-Oxobutanoate -> NADPH + Succinate + 2 H+  (cytosol)
   Genes: 1040964_._3_._peg_._976

2. N-Acetyl-L-aspartate amidohydrolase, EC 3.5.1.15
   H2O + N-Acetyl-L-aspartate <-> Acetate + L-Aspartate  (cytosol)
   Genes: 1040964_._3_._peg_._2190

3. L-Aspartic acid:oxygen oxidoreductase (deaminating), EC 1.4.3.16, 1.4.3.2
   H2O + O2 + L-Aspartate -> NH3 + H2O2 + Oxaloacetate  (cytosol)
   Genes: 1040964_._3_._peg_._1889

4. L-Aspartate:2-oxoglutarate aminotransferase, EC 2.6.1.1
   2-Oxoglutarate + L-Aspartate <-> L-Glutamate + Oxaloacetate  (cytosol)
   Genes: 1040964_._3_._peg_._300 or 1040964_._3_._peg_._962

5. L-Glutamate:ammonia ligase (ADP-forming), EC 6.3.1.2
   ATP + NH3 + L-Glutamate -> ADP + Phosphate + L-Glutamine + H+  (cytosol)
   Genes: 1040964_._3_._peg_._491

6. L-aspartate:L-glutamine amido-ligase (AMP-forming), EC 6.3.5.4
   H2O + ATP + L-Aspartate + L-Glutamine -> PPi + AMP + L-Glutamate + 2 H+ + L-Asparagine  (cytosol)
   Genes: 1040964_._3_._peg_._1236 or 1040964_._3_._peg_._570

7. L-Glutamate:NADP+ oxidoreductase (deaminating), EC 1.4.1.3, 1.4.1.4
   H2O + NADP + L-Glutamate <-> NADPH + NH3 + 2-Oxoglutarate + H+  (cytosol)
   Genes: 1040964_._3_._peg_._1067

8. L-Glutamate:NADP+ oxidoreductase (transaminating), EC 1.4.1.13
   NADP + 2 L-Glutamate <-> NADPH + 2-Oxoglutarate + L-Glutamine + H+  (cytosol)
   Genes: 1040964_._3_._peg_._2075 and 1040964_._3_._peg_._2076

9. L-Asparagine amidohydrolase, EC 3.5.1.1, 3.5.1.38
   H2O + L-Asparagine -> NH3 + L-Aspartate  (cytosol)
   Genes: 1040964_._3_._peg_._2202

10. L-Citrulline:L-aspartate ligase (AMP-forming), EC 6.3.4.5
   ATP + L-Aspartate + Citrulline <-> PPi + AMP + 2 H+ + L-Argininosuccinate  (cytosol)
   Genes: 1040964_._3_._peg_._1974

11. 2-(Nomega-L-arginino)succinate arginine-lyase (fumarate-forming), EC 4.3.2.1
   L-Argininosuccinate <-> L-Arginine + Fumarate  (cytosol)
   Genes: 1040964_._3_._peg_._1975

12. L-Aspartate ammonia-lyase, EC 3.5.1.38, 4.3.1.1
   L-Aspartate <-> NH3 + Fumarate  (cytosol)
   Genes: 1040964_._3_._peg_._1431

13. Succinate-semialdehyde:NAD+ oxidoreductase, EC 1.2.1.16, 1.2.1.24
   H2O + NAD + 4-Oxobutanoate -> NADH + Succinate + 2 H+  (cytosol)
   Genes: 1040964_._3_._peg_._976

14. Carbon-dioxide:ammonia ligase (ADP-forming,carbamate-phosphorylating), EC 6.3.4.16, 6.3.4.16-
   H2O + 2 ATP + CO2 + NH3 <-> 2 ADP + Phosphate + 3 H+ + Carbamoylphosphate  (cytosol)
   Genes: 1040964_._3_._peg_._1942

Genes: 1040964_._3_._peg_._976, 1040964_._3_._peg_._1889, 1040964_._3_._peg_._1236, 1040964_._3_._peg_._570, 1040964_._3_._peg_._1975, 1040964_._3_._peg_._2190, 1040964_._3_._peg_._491, 1040964_._3_._peg_._1942, 1040964_._3_._peg_._1067, 1040964_._3_._peg_._300, 1040964_._3_._peg_._962, 1040964_._3_._peg_._1974, 1040964_._3_._peg_._2075, 1040964_._3_._peg_._2076, 1040964_._3_._peg_._2202, 1040964_._3_._peg_._1431

Subsystem: Alanine, aspartate and glutamate metabolism